One subsystem of EMBL GEMs Clostridium leptum DSM 753, a genome-scale metabolic model of Clostridium leptum DSM 753: 4 reactions.
The model file names no subsystems; reactions are grouped by the subsystem or pathway that their identifiers have in BiGG, VMH, KEGG or MetaCyc, so a group may be only a fragment of its pathway.

1. Galactosyltransferase LPS O antigen biosynthesis
   Undecaprenyl phosphate + UDPgalactose -> UMP + Undecaprenyl-diphosphate-galactose  (cytosol)

2. Rhamnosyl transferase LPS O antigen biosynthesis
   DTDP-L-rhamnose + Undecaprenyl-diphosphate-galactose -> DTDP + H+ + Undecaprenyl-diphosphate-galactose-rhamnose  (cytosol)

3. Mannosyl transferase LPS O antigen biosynthesis
   GDP-D-mannose + Undecaprenyl-diphosphate-galactose-rhamnose -> GDP + H+ + Undecaprenyl-diphosphate-galactose-rhamnose-mannose  (cytosol)

4. Abequosyl transferase LPS O antigen biosynthesis
   Undecaprenyl-diphosphate-galactose-rhamnose-mannose + CDP-abequose -> CDP + H+ + Undecaprenyl diphosphate galactose-rhamnose-mannose-abequose  (cytosol)

Subsystem: Lipopolysaccharide Biosynthesis / Recycling